L-fucose utilization in Shigella dysenteriae M131649
Subsystem of Shigella_dysenteriae_M131649_SEED_model (yw595/SEED), a genome-scale metabolic model of Shigella dysenteriae M131649. It holds 4 reactions and 4 genes.

- L-Fucose <-> L-Fuculose in the cytosol. L-Fucose ketol-isomerase (EC 5.3.1.25, 5.3.1.3), encoded by peg.50.
- ATP + L-Fuculose <-> ADP + L-Fuculose1-phosphate in the cytosol. ATP:L-fuculose 1-phosphotransferase (EC 2.7.1.51), encoded by peg.49.
- L-Fuculose1-phosphate <-> Glycerone-phosphate + L-Lactaldehyde in the cytosol. L-Fuculose-1-phosphate lactaldehyde-lyase (EC 4.1.2.17), encoded by peg.54.
- NAD + 1,2-Propanediol <-> NADH + H+ + L-Lactaldehyde in the cytosol. Propane-1,2-diol:NAD+ oxidoreductase (EC 1.1.1.77), encoded by peg.55.